Microbial metabolism in diverse environments - Yersinia pestis Harbin 35 (biovar Medievalis) (part 1 of 2)
KEGG pathway yph01120
Organism: Yersinia pestis Harbin 35 (biovar Medievalis) (Prokaryotes > Bacteria > Enterobacteria > Yersinia)
Projected from a reference pathway through KEGG orthologs, so not all of it need apply to this organism.
Class: Pathway map

Pentose phosphate pathway (Pentose phosphate cycle) (module M00004, complete in this genome):
Step 1: beta-D-Glucose 6-phosphate <=> D-Glucono-1,5-lactone 6-phosphate. beta-D-Glucose 6-phosphate + NADP+ <=> D-Glucono-1,5-lactone 6-phosphate + NADPH + H+ (R02736, EC 1.1.1.363, 1.1.1.49). Catalysed by glucose-6-phosphate 1-dehydrogenase: zwf (YPC_2248). Alternatively: beta-D-Glucose 6-phosphate + NAD+ <=> D-Glucono-1,5-lactone 6-phosphate + NADH + H+ (R10907, EC 1.1.1.363). Catalysed by glucose-6-phosphate 1-dehydrogenase: zwf.
Step 2: D-Glucono-1,5-lactone 6-phosphate <=> 6-Phospho-D-gluconate. D-Glucono-1,5-lactone 6-phosphate + H2O <=> 6-Phospho-D-gluconate (R02035, EC 3.1.1.31). Catalysed by 6-phosphogluconolactonase: YPC_1205.
Step 3: 6-Phospho-D-gluconate <=> D-Ribulose 5-phosphate. 6-Phospho-D-gluconate + NADP+ <=> D-Ribulose 5-phosphate + CO2 + NADPH + H+ (R01528, EC 1.1.1.44). Catalysed by 6-phosphogluconate dehydrogenase: gnd (YPC_2609). Alternatively: 6-Phospho-D-gluconate + NAD+ <=> D-Ribulose 5-phosphate + CO2 + NADH + H+ (R10221, EC 1.1.1.343). Catalysed by 6-phosphogluconate dehydrogenase: gnd.
Step 4: D-Ribulose 5-phosphate <=> D-Xylulose 5-phosphate (R01529, EC 5.1.3.1). Catalysed by ribulose-phosphate 3-epimerase: rpe (YPC_0091).
Step 5: From the product of step 3: D-Ribulose 5-phosphate <=> D-Ribose 5-phosphate. D-Ribose 5-phosphate <=> D-Ribulose 5-phosphate (R01056, EC 5.3.1.6). Catalysed by ribose 5-phosphate isomerase A: rpiA (YPC_0888), YPC_2902; ribose 5-phosphate isomerase B: rpiB (YPC_3671).
Step 6: D-Ribose 5-phosphate + D-Xylulose 5-phosphate <=> Sedoheptulose 7-phosphate + D-Glyceraldehyde 3-phosphate. Sedoheptulose 7-phosphate + D-Glyceraldehyde 3-phosphate <=> D-Ribose 5-phosphate + D-Xylulose 5-phosphate (R01641, EC 2.2.1.1). Catalysed by transketolase: tktA (YPC_0877).
Step 7: Sedoheptulose 7-phosphate + D-Glyceraldehyde 3-phosphate <=> D-Erythrose 4-phosphate + D-Fructose 6-phosphate (R08575, EC 2.2.1.2). Catalysed by transaldolase: talB (YPC_4124).
Step 8: D-Erythrose 4-phosphate + D-Xylulose 5-phosphate <=> D-Fructose 6-phosphate + D-Glyceraldehyde 3-phosphate. D-Fructose 6-phosphate + D-Glyceraldehyde 3-phosphate <=> D-Erythrose 4-phosphate + D-Xylulose 5-phosphate (R01067, EC 2.2.1.1). Catalysed by transketolase: tktA.
Step 9: D-Fructose 6-phosphate <=> alpha-D-Glucose 6-phosphate. alpha-D-Glucose 6-phosphate <=> D-Fructose 6-phosphate (R13199, EC 5.3.1.9). Catalysed by glucose-6-phosphate isomerase: pgi (YPC_0033).
Step 10: alpha-D-Glucose 6-phosphate <=> beta-D-Glucose 6-phosphate (R02739, EC 5.1.3.15, 5.3.1.9). Catalysed by glucose-6-phosphate 1-epimerase: yeaD (YPC_2158); glucose-6-phosphate isomerase: pgi.

Homoprotocatechuate degradation, homoprotocatechuate => 2-oxohept-3-enedioate (module M00533, complete in this genome):
Step 1: 3,4-Dihydroxyphenylacetate <=> 2-Hydroxy-5-carboxymethylmuconate semialdehyde. 3,4-Dihydroxyphenylacetate + Oxygen <=> 2-Hydroxy-5-carboxymethylmuconate semialdehyde (R03303, EC 1.13.11.15). Catalysed by 3,4-dihydroxyphenylacetate 2,3-dioxygenase: hpaD (YPC_2518).
Step 2: 2-Hydroxy-5-carboxymethylmuconate semialdehyde <=> 5-Carboxymethyl-2-hydroxymuconate. 2-Hydroxy-5-carboxymethylmuconate semialdehyde + NAD+ + H2O <=> 5-Carboxymethyl-2-hydroxymuconate + NADH + H+ (R04418, EC 1.2.1.60). Catalysed by 5-carboxymethyl-2-hydroxymuconic-semialdehyde dehydrogenase: YPC_2519.
Step 3: 5-Carboxymethyl-2-hydroxymuconate <=> 5-Carboxy-2-oxohept-3-enedioate (R04379, EC 5.3.3.10). Catalysed by 5-carboxymethyl-2-hydroxymuconate isomerase: hpaF (YPC_2517).
Step 4: 5-Carboxy-2-oxohept-3-enedioate <=> 2-Hydroxyhepta-2,4-dienedioate. 5-Carboxy-2-oxohept-3-enedioate <=> 2-Hydroxyhepta-2,4-dienedioate + CO2 (R04380, EC 4.1.1.68). Catalysed by 5-oxopent-3-ene-1,2,5-tricarboxylate decarboxylase / 2-hydroxyhepta-2,4-diene-1,7-dioate isomerase: YPC_2520, YPC_2521.
Step 5: 2-Hydroxyhepta-2,4-dienedioate <=> 2-Oxohept-3-enedioate. 2-Oxohept-3-enedioate <=> 2-Hydroxyhepta-2,4-dienedioate (R04134, EC 5.3.3.-). Catalysed by 5-oxopent-3-ene-1,2,5-tricarboxylate decarboxylase / 2-hydroxyhepta-2,4-diene-1,7-dioate isomerase: YPC_2520, YPC_2521.

Galacturonate degradation, bacteria, galacturonate => pyruvate + glyceraldehyde-3P (module M00631, complete in this genome):
Step 1: D-Galacturonate <=> D-Tagaturonate (R01983, EC 5.3.1.12). Catalysed by glucuronate isomerase: uxaC (YPC_4094).
Step 2: D-Tagaturonate <=> D-Altronate. D-Altronate + NAD+ <=> D-Tagaturonate + NADH + H+ (R02555, EC 1.1.1.58). Catalysed by tagaturonate reductase: uxaB (YPC_4095).
Step 3: D-Altronate <=> 2-Dehydro-3-deoxy-D-gluconate. D-Altronate <=> 2-Dehydro-3-deoxy-D-gluconate + H2O (R01540, EC 4.2.1.7). Catalysed by altronate hydrolase: uxaA (YPC_4096).
Step 4: 2-Dehydro-3-deoxy-D-gluconate <=> 2-Dehydro-3-deoxy-6-phospho-D-gluconate. ATP + 2-Dehydro-3-deoxy-D-gluconate <=> ADP + 2-Dehydro-3-deoxy-6-phospho-D-gluconate (R01541, EC 2.7.1.45). Catalysed by 2-dehydro-3-deoxygluconokinase: kdgK (YPC_4499).
Step 5: 2-Dehydro-3-deoxy-6-phospho-D-gluconate <=> Pyruvate + D-Glyceraldehyde 3-phosphate. 2-Dehydro-3-deoxy-6-phospho-D-gluconate <=> D-Glyceraldehyde 3-phosphate + Pyruvate (R05605, EC 4.1.2.14). Catalysed by 2-dehydro-3-deoxyphosphogluconate aldolase / (4S)-4-hydroxy-2-oxoglutarate aldolase: eda (YPC_2247).

Dissimilatory nitrate reduction, nitrate => ammonia (module M00530, complete in this genome):
Step 1: Nitrate => Nitrite. Nitrite + Acceptor + H2O <=> Nitrate + Reduced acceptor (R00798, EC 1.7.99.-). Catalysed by nitrate reductase (cytochrome): napA (YPC_1339); nitrate reductase (cytochrome), electron transfer subunit: napB (YPC_1341). Alternatively: 2 Ferrocytochrome + Nitrate <=> 2 Ferricytochrome + Nitrite + H2O (R03071, EC 1.9.6.1). Catalysed by nitrate reductase (cytochrome): napA.
Step 2: Nitrite <=> Ammonia. Ammonia + 3 NAD+ + 2 H2O <=> Nitrite + 3 NADH + 3 H+ (R00787, EC 1.7.1.15). Catalysed by nitrite reductase (NADH) large subunit: nirB (YPC_0098); nitrite reductase (NADH) small subunit: nirD (YPC_0097).

Phosphate acetyltransferase-acetate kinase pathway, acetyl-CoA => acetate (module M00579, complete in this genome):
Step 1: Acetyl-CoA <=> Acetyl phosphate. Acetyl-CoA + Orthophosphate <=> CoA + Acetyl phosphate (R00230, EC 2.3.1.8). Catalysed by phosphate acetyltransferase: pta (YPC_1545).
Step 2: Acetyl phosphate <=> Acetate. ATP + Acetate <=> ADP + Acetyl phosphate (R00315, EC 2.7.2.1). Catalysed by acetate kinase: ackA (YPC_1547).

CAM (Crassulacean acid metabolism), dark (module M00168, complete in this genome):
Step 1: Phosphoenolpyruvate + CO2 <=> Oxaloacetate. Orthophosphate + Oxaloacetate <=> H2O + Phosphoenolpyruvate + CO2 (R00345, EC 4.1.1.31). Catalysed by phosphoenolpyruvate carboxylase: ppc (YPC_0287).
Step 2: Oxaloacetate <=> (S)-Malate. (S)-Malate + NAD+ <=> Oxaloacetate + NADH + H+ (R00342, EC 1.1.1.37). Catalysed by malate dehydrogenase: mdh (YPC_0582).

Reductive citrate cycle (Arnon-Buchanan cycle) (module M00173, partly present):
Step 1: Acetyl-CoA <=> Pyruvate. 2 Reduced ferredoxin + Acetyl-CoA + CO2 + 2 H+ <=> 2 Oxidized ferredoxin + Pyruvate + CoA (R01196, EC 1.2.7.1). Catalysed by pyruvate-ferredoxin/flavodoxin oxidoreductase: nifJ (YPC_1963). Alternatively: Pyruvate + CoA + Oxidized flavodoxin <=> Acetyl-CoA + CO2 + Reduced flavodoxin (R10866, EC 1.2.8.1). Catalysed by pyruvate-ferredoxin/flavodoxin oxidoreductase: nifJ.
Step 2: Pyruvate <=> Phosphoenolpyruvate. ATP + Pyruvate + H2O <=> AMP + Phosphoenolpyruvate + Orthophosphate (R00199, EC 2.7.9.2). Catalysed by pyruvate, water dikinase: pps (YPC_2043).
Step 3: Phosphoenolpyruvate <=> Oxaloacetate. Reaction R00345 (ppc), as in step 1 of module M00168.
Step 4: Oxaloacetate <=> (S)-Malate. Reaction R00342 (mdh), as in step 2 of module M00168.
Step 5: (S)-Malate <=> Fumarate. (S)-Malate <=> Fumarate + H2O (R01082, EC 4.2.1.2). Catalysed by fumarate hydratase, class I: fumA (YPC_3653); fumarate hydratase, class II: fumC (YPC_1896).
Step 6: Fumarate <=> Succinate. Quinone + Succinate <=> Hydroquinone + Fumarate (R02164, EC 1.3.5.1). Catalysed by succinate dehydrogenase flavoprotein subunit: sdhA (YPC_1164); succinate dehydrogenase iron-sulfur subunit: sdhB (YPC_1165); succinate dehydrogenase membrane anchor subunit: sdhD (YPC_1163); succinate dehydrogenase flavoprotein subunit: frdA (YPC_0642); succinate dehydrogenase iron-sulfur subunit: frdB (YPC_0643); succinate dehydrogenase subunit C: frdC (YPC_0644); succinate dehydrogenase subunit D: frdD (YPC_0645).
Step 7: Succinate <=> Succinyl-CoA. ATP + Succinate + CoA <=> ADP + Orthophosphate + Succinyl-CoA (R00405, EC 6.2.1.5). Catalysed by succinyl-CoA synthetase alpha subunit: sucD (YPC_1169); succinyl-CoA synthetase beta subunit: sucC (YPC_1168).
Step 8: Succinyl-CoA <=> 2-Oxoglutarate. Reaction R01197. No gene is listed for this step.
Step 9: 2-Oxoglutarate <=> Isocitrate. Isocitrate + NADP+ <=> 2-Oxoglutarate + CO2 + NADPH + H+ (R00267, EC 1.1.1.42). Catalysed by isocitrate dehydrogenase: icd (YPC_1743).
Step 10: Isocitrate <=> cis-Aconitate. Isocitrate <=> cis-Aconitate + H2O (R01900, EC 4.2.1.3). Catalysed by aconitate hydratase: acnA (YPC_1851); aconitate hydratase 2 / 2-methylisocitrate dehydratase: acnB (YPC_3748).
Step 11: cis-Aconitate <=> Citrate. Citrate <=> cis-Aconitate + H2O (R01325, EC 4.2.1.3). Catalysed by aconitate hydratase: acnA; aconitate hydratase 2 / 2-methylisocitrate dehydratase: acnB.
Step 12: Citrate <=> (3S)-Citryl-CoA. Reaction R01322. No gene is listed for this step.
Step 13: (3S)-Citryl-CoA <=> Oxaloacetate + Acetyl-CoA. Reaction R00354. No gene is listed for this step.

Reductive pentose phosphate cycle (Calvin cycle) (module M00165, partly present):
Step 1: CO2 + D-Ribulose 1,5-bisphosphate <=> 3-Phospho-D-glycerate. Reaction R00024. No gene is listed for this step.
Step 2: 3-Phospho-D-glycerate <=> 3-Phospho-D-glyceroyl phosphate. ATP + 3-Phospho-D-glycerate <=> ADP + 3-Phospho-D-glyceroyl phosphate (R01512, EC 2.7.2.3). Catalysed by phosphoglycerate kinase: pgk (YPC_0881).
Step 3: 3-Phospho-D-glyceroyl phosphate <=> D-Glyceraldehyde 3-phosphate. D-Glyceraldehyde 3-phosphate + Orthophosphate + NAD+ <=> 3-Phospho-D-glyceroyl phosphate + NADH + H+ (R01061, EC 1.2.1.12). Catalysed by glyceraldehyde 3-phosphate dehydrogenase (phosphorylating): gapA (YPC_2157).
Step 4: D-Glyceraldehyde 3-phosphate <=> Glycerone phosphate (R01015, EC 5.3.1.1). Catalysed by triosephosphate isomerase (TIM): tpiA (YPC_0247).
Step 5: D-Glyceraldehyde 3-phosphate + Glycerone phosphate <=> D-Fructose 1,6-bisphosphate. D-Fructose 1,6-bisphosphate <=> Glycerone phosphate + D-Glyceraldehyde 3-phosphate (R01068, EC 4.1.2.13). Catalysed by fructose-bisphosphate aldolase, class II: fbaA (YPC_0882), YPC_4465.
Step 6: D-Fructose 1,6-bisphosphate <=> D-Fructose 6-phosphate. D-Fructose 1,6-bisphosphate + H2O <=> D-Fructose 6-phosphate + Orthophosphate (R00762, EC 3.1.3.11). Catalysed by fructose-1,6-bisphosphatase II: YPC_0251; fructose-1,6-bisphosphatase I: fbp (YPC_0587).
Step 7: D-Fructose 6-phosphate + D-Glyceraldehyde 3-phosphate <=> D-Erythrose 4-phosphate + D-Xylulose 5-phosphate. Reaction R01067 (tktA), as in step 8 of module M00004.
Step 8: D-Erythrose 4-phosphate + Glycerone phosphate <=> Sedoheptulose 1,7-bisphosphate. Sedoheptulose 1,7-bisphosphate <=> Glycerone phosphate + D-Erythrose 4-phosphate (R01829, EC 4.1.2.13). Catalysed by fructose-bisphosphate aldolase, class II: fbaA, YPC_4465.
Step 9: From the product of step 7: D-Erythrose 4-phosphate + D-Fructose 6-phosphate <=> Sedoheptulose 7-phosphate + D-Glyceraldehyde 3-phosphate. Reaction R08575 (talB), as in step 7 of module M00004.
Step 10: From the product of step 8: Sedoheptulose 1,7-bisphosphate <=> Sedoheptulose 7-phosphate. Reaction R01845. No gene is listed for this step.
Step 11: Sedoheptulose 7-phosphate + D-Glyceraldehyde 3-phosphate <=> D-Ribose 5-phosphate + D-Xylulose 5-phosphate. Reaction R01641 (tktA), as in step 6 of module M00004.
Step 12: D-Ribose 5-phosphate <=> D-Ribulose 5-phosphate. Reaction R01056 (rpiA, YPC_2902, rpiB), as in step 5 of module M00004.
Step 13: From the product of step 11: D-Xylulose 5-phosphate <=> D-Ribulose 5-phosphate. Reaction R01529 (rpe), as in step 4 of module M00004.
Step 14: D-Ribulose 5-phosphate <=> D-Ribulose 1,5-bisphosphate. Reaction R01523. No gene is listed for this step.

Assimilatory sulfate reduction, sulfate => H2S (module M00176, partly present):
Step 1: Sulfate <=> Adenylyl sulfate. ATP + Sulfate <=> Diphosphate + Adenylyl sulfate (R00529, EC 2.7.7.4). Catalysed by sulfate adenylyltransferase subunit 1: cysN (YPC_3684); sulfate adenylyltransferase subunit 2: cysD (YPC_3685).
Step 2: Adenylyl sulfate <=> 3'-Phosphoadenylyl sulfate. ATP + Adenylyl sulfate <=> ADP + 3'-Phosphoadenylyl sulfate (R00509, EC 2.7.1.25). Catalysed by adenylylsulfate kinase: cysC (YPC_3683).
Step 3: 3'-Phosphoadenylyl sulfate <=> Sulfite. Reaction R02021. No gene is listed for this step.
Step 4: Sulfite <=> Hydrogen sulfide. Hydrogen sulfide + 3 NADP+ + 3 H2O <=> Sulfite + 3 NADPH + 3 H+ (R00858, EC 1.8.1.2). Catalysed by sulfite reductase (NADPH) flavoprotein alpha-component: cysJ (YPC_3694); sulfite reductase (NADPH) hemoprotein beta-component: cysI (YPC_3693).

Ascorbate degradation, ascorbate => D-xylulose-5P (module M00550, partly present):
Step 1: Ascorbate <=> L-Ascorbate 6-phosphate. Protein N(pi)-phospho-L-histidine + Ascorbate <=> Protein histidine + L-Ascorbate 6-phosphate (R07671, EC 2.7.1.194). Catalysed by ascorbate PTS system EIIA or EIIAB component: YPC_1542; ascorbate PTS system EIIB component: YPC_1540; ascorbate PTS system EIIC component: YPC_1538.
Step 2: L-Ascorbate 6-phosphate <=> 3-Dehydro-L-gulonate 6-phosphate. Reaction R07677. No gene is listed for this step.
Step 3: 3-Dehydro-L-gulonate 6-phosphate <=> L-Xylulose 5-phosphate. Reaction R07125. No gene is listed for this step.
Step 4: L-Xylulose 5-phosphate <=> L-Ribulose 5-phosphate. L-Ribulose 5-phosphate <=> L-Xylulose 5-phosphate (R03244, EC 5.1.3.22). Catalysed by L-ribulose-5-phosphate 3-epimerase: sgbU (YPC_3651).
Step 5: L-Ribulose 5-phosphate <=> D-Xylulose 5-phosphate (R05850, EC 5.1.3.4). Catalysed by L-ribulose-5-phosphate 4-epimerase: araD (YPC_1860), YPC_3643.

Further reactions:
* Acetyl-CoA <=> Malonyl-CoA. ATP + Acetyl-CoA + HCO3- <=> ADP + Orthophosphate + Malonyl-CoA (R00742, EC 6.4.1.2). Catalysed by acetyl-CoA carboxylase, biotin carboxylase subunit: accC (YPC_4349); acetyl-CoA carboxylase carboxyl transferase subunit alpha: accA (YPC_1099); acetyl-CoA carboxylase carboxyl transferase subunit beta: accD (YPC_1521); acetyl-CoA carboxylase biotin carboxyl carrier protein: accB (YPC_4348).
* 3-Hydroxypropionyl-CoA <=> Propenoyl-CoA. 3-Hydroxypropionyl-CoA <=> Propenoyl-CoA + H2O (R03045, EC 4.2.1.17). Catalysed by 3-hydroxyacyl-CoA dehydrogenase / enoyl-CoA hydratase / 3-hydroxybutyryl-CoA epimerase: YPC_1498; 3-hydroxyacyl-CoA dehydrogenase / enoyl-CoA hydratase / 3-hydroxybutyryl-CoA epimerase / enoyl-CoA isomerase: fadB (YPC_0474).
* Propenoyl-CoA <=> Propanoyl-CoA. Propanoyl-CoA + NADP+ <=> Propenoyl-CoA + NADPH + H+ (R00919, EC 1.3.1.-). Catalysed by acrylyl-CoA reductase (NADPH): yhdH (YPC_4344).
* Crotonoyl-CoA <=> (S)-3-Hydroxybutanoyl-CoA. (S)-3-Hydroxybutanoyl-CoA <=> Crotonoyl-CoA + H2O (R03026, EC 4.2.1.17). Catalysed by 3-hydroxyacyl-CoA dehydrogenase / enoyl-CoA hydratase / 3-hydroxybutyryl-CoA epimerase: YPC_1498; 3-hydroxyacyl-CoA dehydrogenase / enoyl-CoA hydratase / 3-hydroxybutyryl-CoA epimerase / enoyl-CoA isomerase: fadB.
* (S)-3-Hydroxybutanoyl-CoA <=> Acetoacetyl-CoA. (S)-3-Hydroxybutanoyl-CoA + NAD+ <=> Acetoacetyl-CoA + NADH + H+ (R01975, EC 1.1.1.35). Catalysed by 3-hydroxyacyl-CoA dehydrogenase / enoyl-CoA hydratase / 3-hydroxybutyryl-CoA epimerase: YPC_1498; 3-hydroxyacyl-CoA dehydrogenase / enoyl-CoA hydratase / 3-hydroxybutyryl-CoA epimerase / enoyl-CoA isomerase: fadB.
* Acetoacetyl-CoA <=> Acetyl-CoA. 2 Acetyl-CoA <=> CoA + Acetoacetyl-CoA (R00238, EC 2.3.1.16). Catalysed by acetyl-CoA acyltransferase: fadA (YPC_0473), fadI (YPC_1497).
* 2-Hydroxymuconate <=> gamma-Oxalocrotonate (R03966, EC 5.3.2.6). Catalysed by 4-oxalocrotonate tautomerase: YPC_4498.
* Acetaldehyde <=> Acetyl-CoA. Acetaldehyde + CoA + NAD+ <=> Acetyl-CoA + NADH + H+ (R00228, EC 1.2.1.10). Catalysed by acetaldehyde dehydrogenase / alcohol dehydrogenase: adhE (YPC_1802).
* 2-Hydroxy-5-methyl-cis,cis-muconate <=> 2-Oxo-5-methyl-cis-muconate (R05389, EC 5.3.2.6). Catalysed by 4-oxalocrotonate tautomerase: YPC_4498.
* Oxaloacetate + Acetyl-CoA <=> Citrate. Citrate + CoA <=> Acetyl-CoA + H2O + Oxaloacetate (R00351, EC 2.3.3.1). Catalysed by citrate synthase: gltA (YPC_1161).
* Isocitrate <=> Oxalosuccinate. Isocitrate + NADP+ <=> Oxalosuccinate + NADPH + H+ (R01899, EC 1.1.1.42). Catalysed by isocitrate dehydrogenase: icd.
* Oxalosuccinate <=> 2-Oxoglutarate. Oxalosuccinate <=> 2-Oxoglutarate + CO2 (R00268, EC 1.1.1.42). Catalysed by isocitrate dehydrogenase: icd.
* 2-Oxoglutarate <=> L-Glutamate. L-Glutamate + NADP+ + H2O <=> 2-Oxoglutarate + Ammonia + NADPH + H+ (R00248, EC 1.4.1.13, 1.4.1.4). Catalysed by glutamate dehydrogenase (NADP+): gdhA (YPC_4477); glutamate synthase (NADPH) large chain: gltB (YPC_4270); glutamate synthase (NADPH) small chain: gltD (YPC_4271).
* 5-Oxopentanoate <=> Glutarate. 5-Oxopentanoate + NAD+ + H2O <=> Glutarate + NADH + H+ (R02401, EC 1.2.1.20). Catalysed by succinate-semialdehyde dehydrogenase / glutarate-semialdehyde dehydrogenase: YPC_2904.
* L-Lysine <=> D-Lysine (R00460, EC 5.1.1.10). Catalysed by amino-acid racemase: YPC_1511; amino-acid racemase: YPC_1795.
* 2-Oxoadipate <=> (R)-2-Hydroxyglutarate. 2-Oxoadipate + Oxygen <=> (R)-2-Hydroxyglutarate + CO2 (R13011, EC 1.13.11.93). Catalysed by 2-oxoadipate dioxygenase/decarboxylase: YPC_2773.
* (R)-2-Hydroxyglutarate <=> 2-Oxoglutarate (R13036, EC 1.1.-.-). Catalysed by (R)-2-hydroxyglutarate dehydrogenase: ydiJ (YPC_2040).
* Glycine <=> L-Serine. 5,10-Methylenetetrahydrofolate + Glycine + H2O <=> Tetrahydrofolate + L-Serine (R00945, EC 2.1.2.1). Catalysed by glycine hydroxymethyltransferase: glyA (YPC_3105).
* Hydroxypyruvate <=> D-Glycerate. D-Glycerate + NAD+ <=> Hydroxypyruvate + NADH + H+ (R01388, EC 1.1.1.81). Catalysed by glyoxylate/hydroxypyruvate/2-ketogluconate reductase: ghrB (YPC_4599).
* D-Glycerate <=> 2-Phospho-D-glycerate. D-Glycerate + ATP <=> 2-Phospho-D-glycerate + ADP (R08572, EC 2.7.1.165). Catalysed by glycerate 2-kinase: glxK (YPC_4488).
* 2-Phospho-D-glycerate <=> Phosphoenolpyruvate. 2-Phospho-D-glycerate <=> Phosphoenolpyruvate + H2O (R00658, EC 4.2.1.11). Catalysed by enolase 1/2/3: eno (YPC_3700).
* 5-Carboxy-2-pentenoyl-CoA <=> (3S)-3-Hydroxyadipyl-CoA. 5-Carboxy-2-pentenoyl-CoA + H2O <=> (3S)-3-Hydroxyadipyl-CoA (R06942, EC 4.2.1.17). Catalysed by 3-hydroxyacyl-CoA dehydrogenase / enoyl-CoA hydratase / 3-hydroxybutyryl-CoA epimerase: YPC_1498; 3-hydroxyacyl-CoA dehydrogenase / enoyl-CoA hydratase / 3-hydroxybutyryl-CoA epimerase / enoyl-CoA isomerase: fadB.
* (3S)-3-Hydroxyadipyl-CoA <=> 3-Oxoadipyl-CoA. (3S)-3-Hydroxyadipyl-CoA + NAD+ <=> 3-Oxoadipyl-CoA + NADH + H+ (R06941, EC 1.1.1.35). Catalysed by 3-hydroxyacyl-CoA dehydrogenase / enoyl-CoA hydratase / 3-hydroxybutyryl-CoA epimerase: YPC_1498; 3-hydroxyacyl-CoA dehydrogenase / enoyl-CoA hydratase / 3-hydroxybutyryl-CoA epimerase / enoyl-CoA isomerase: fadB.
* 3-Oxoadipyl-CoA <=> Succinyl-CoA. Succinyl-CoA + Acetyl-CoA <=> CoA + 3-Oxoadipyl-CoA (R00829, EC 2.3.1.16). Catalysed by acetyl-CoA acyltransferase: fadA, fadI.
* Acetate <=> Acetyl-CoA. ATP + Acetate + CoA <=> AMP + Diphosphate + Acetyl-CoA (R00235, EC 6.2.1.1). Catalysed by acetyl-CoA synthetase: acs (YPC_0757).
* CO2 <=> Formate. CO2 + Hydrogen <=> Formate (R12754, EC 1.17.98.5). Catalysed by formate dehydrogenase (hydrogenase) / hydrogen-dependent carbon dioxide reductase: fdhF (YPC_0658).
* 10-Formyltetrahydrofolate <=> 5,10-Methenyltetrahydrofolate. 5,10-Methenyltetrahydrofolate + H2O <=> 10-Formyltetrahydrofolate + H+ (R01655, EC 3.5.4.9). Catalysed by methylenetetrahydrofolate dehydrogenase (NADP+) / methenyltetrahydrofolate cyclohydrolase: folD (YPC_3348).
* 5,10-Methenyltetrahydrofolate <=> 5,10-Methylenetetrahydrofolate. 5,10-Methylenetetrahydrofolate + NADP+ <=> 5,10-Methenyltetrahydrofolate + NADPH (R01220, EC 1.5.1.5). Catalysed by methylenetetrahydrofolate dehydrogenase (NADP+) / methenyltetrahydrofolate cyclohydrolase: folD.
* 5,10-Methylenetetrahydrofolate <=> 5-Methyltetrahydrofolate. 5-Methyltetrahydrofolate + NAD+ <=> 5,10-Methylenetetrahydrofolate + NADH + H+ (R07168, EC 1.5.1.54). Catalysed by methylenetetrahydrofolate reductase (NADH): metF (YPC_0283), YPC_0717.
* L-Lysine <=> Cadaverine. L-Lysine <=> Cadaverine + CO2 (R00462, EC 4.1.1.18). Catalysed by lysine decarboxylase: YPC_2623.
* (2R)-3-Sulfolactate <=> 3-Sulfopyruvate. (2R)-3-Sulfolactate + NAD+ <=> 3-Sulfopyruvate + NADH + H+ (R07136, EC 1.1.1.37). Catalysed by malate dehydrogenase: mdh.
* L-Aspartate <=> 4-Phospho-L-aspartate. ATP + L-Aspartate <=> ADP + 4-Phospho-L-aspartate (R00480, EC 2.7.2.4). Catalysed by aspartate kinase: lysC (YPC_0032); bifunctional aspartokinase / homoserine dehydrogenase 2: metL (YPC_0282).
* 4-Phospho-L-aspartate <=> L-Aspartate 4-semialdehyde. L-Aspartate 4-semialdehyde + Orthophosphate + NADP+ <=> 4-Phospho-L-aspartate + NADPH + H+ (R02291, EC 1.2.1.11). Catalysed by aspartate-semialdehyde dehydrogenase: asd (YPC_4450).
* 3-Oxopropanoate <=> Acetyl-CoA. 3-Oxopropanoate + CoA + NAD+ <=> Acetyl-CoA + CO2 + NADH + H+ (R00705, EC 1.2.1.18, 1.2.1.27). Catalysed by malonate-semialdehyde dehydrogenase (acetylating) / methylmalonate-semialdehyde dehydrogenase: YPC_3300.
* 3-Oxopropanoate <=> Acetyl-CoA. 3-Oxopropanoate + CoA + NADP+ <=> Acetyl-CoA + CO2 + NADPH + H+ (R00706, EC 1.2.1.18). Catalysed by malonate-semialdehyde dehydrogenase (acetylating) / methylmalonate-semialdehyde dehydrogenase: YPC_3300.
* D-Fructose 6-phosphate <=> D-Fructose 1,6-bisphosphate. ATP + D-Fructose 6-phosphate <=> ADP + D-Fructose 1,6-bisphosphate (R00756, EC 2.7.1.11). Catalysed by 6-phosphofructokinase 1: pfkA (YPC_0240).
* 6-Phospho-D-gluconate <=> 2-Dehydro-3-deoxy-6-phospho-D-gluconate. 6-Phospho-D-gluconate <=> 2-Dehydro-3-deoxy-6-phospho-D-gluconate + H2O (R02036, EC 4.2.1.12). Catalysed by phosphogluconate dehydratase: edd (YPC_1586).
* Oxaloacetate <=> Phosphoenolpyruvate. ATP + Oxaloacetate <=> ADP + Phosphoenolpyruvate + CO2 (R00341, EC 4.1.1.49). Catalysed by phosphoenolpyruvate carboxykinase (ATP): pck (YPC_0074).
* (S)-Malate <=> Pyruvate + CO2. (S)-Malate + NADP+ <=> Pyruvate + CO2 + NADPH + H+ (R00216, EC 1.1.1.40). Catalysed by malate dehydrogenase (oxaloacetate-decarboxylating)(NADP+): maeB (YPC_1344).
* (Z)-But-2-ene-1,2,3-tricarboxylate <=> (2S,3R)-3-Hydroxybutane-1,2,3-tricarboxylate. (2S,3R)-3-Hydroxybutane-1,2,3-tricarboxylate <=> (Z)-But-2-ene-1,2,3-tricarboxylate + H2O (R04425, EC 4.2.1.99). Catalysed by aconitate hydratase 2 / 2-methylisocitrate dehydratase: acnB; aconitate hydratase A / 2-methylisocitrate dehydratase: acnA.
* Glycolate <=> Glyoxylate. Glycolate + NADP+ <=> Glyoxylate + NADPH + H+ (R00465, EC 1.1.1.79). Catalysed by glyoxylate/hydroxypyruvate/2-ketogluconate reductase: ghrB.
* (S)-Malate <=> Glyoxylate. (S)-Malate + CoA <=> Acetyl-CoA + H2O + Glyoxylate (R00472, EC 2.3.3.9). Catalysed by malate synthase: aceB (YPC_0021).
* Pyruvate <=> Phosphoenolpyruvate. ATP + Pyruvate <=> ADP + Phosphoenolpyruvate (R00200, EC 2.7.1.40). Catalysed by pyruvate kinase: pykF (YPC_2025), pykA (YPC_2250).
* Pyruvate <=> Acetyl-CoA. Pyruvate + CoA + NAD+ <=> Acetyl-CoA + CO2 + NADH + H+ (R00209, EC 1.2.1.104). Catalysed by pyruvate dehydrogenase E1 component: aceE (YPC_3755); dihydrolipoyl dehydrogenase: YPC_0298, lpd (YPC_3752); pyruvate dehydrogenase E2 component (dihydrolipoyllysine-residue acetyltransferase): aceF (YPC_3754).
* Pyruvate <=> Acetyl-CoA. Acetyl-CoA + Formate <=> CoA + Pyruvate (R00212, EC 2.3.1.54). Catalysed by formate C-acetyltransferase: pflB (YPC_2789).
* Pyruvate + Succinate semialdehyde <=> 2,4-Dihydroxyhept-2-enedioate. Succinate semialdehyde + Pyruvate <=> 2,4-Dihydroxyhept-2-enedioate (R01647, EC 4.1.2.52). Catalysed by 4-hydroxy-2-oxoheptanedioate aldolase: hpaI (YPC_2515).
* Succinate semialdehyde <=> Succinate. Succinate semialdehyde + NAD+ + H2O <=> Succinate + NADH + H+ (R00713, EC 1.2.1.16). Catalysed by succinate-semialdehyde dehydrogenase / glutarate-semialdehyde dehydrogenase: YPC_2904.
* Succinate semialdehyde <=> Succinate. Succinate semialdehyde + NADP+ + H2O <=> Succinate + NADPH + H+ (R00714, EC 1.2.1.16, 1.2.1.79). Catalysed by succinate-semialdehyde dehydrogenase / glutarate-semialdehyde dehydrogenase: YPC_2904.
* L-Glutamate <=> L-Glutamine. 2 L-Glutamate + NADP+ <=> L-Glutamine + 2-Oxoglutarate + NADPH + H+ (R00114, EC 1.4.1.13). Catalysed by glutamate synthase (NADPH) large chain: gltB; glutamate synthase (NADPH) small chain: gltD.
* 2-Oxoglutarate <=> Succinyl-CoA. 2-Oxoglutarate + CoA + NAD+ <=> Succinyl-CoA + CO2 + NADH + H+ (R08549, EC 1.2.1.105). Catalysed by 2-oxoglutarate dehydrogenase E1 component: sucA (YPC_1166); dihydrolipoyl dehydrogenase: YPC_0298, lpd; 2-oxoglutarate dehydrogenase E2 component (dihydrolipoamide succinyltransferase): sucB (YPC_1167).
* 4-Aminobutanoate <=> Succinate semialdehyde. 4-Aminobutanoate + 2-Oxoglutarate <=> Succinate semialdehyde + L-Glutamate (R01648, EC 2.6.1.19). Catalysed by 4-aminobutyrate aminotransferase: goaG (YPC_1277).
* L-Glutamate <=> L-Glutamyl-tRNA(Glu). tRNA(Glu) + L-Glutamate + ATP <=> L-Glutamyl-tRNA(Glu) + Diphosphate + AMP (R05578, EC 6.1.1.17). Catalysed by glutamyl-tRNA synthetase: gltX (YPC_1405).
* L-Glutamyl-tRNA(Glu) <=> (S)-4-Amino-5-oxopentanoate. L-Glutamyl-tRNA(Glu) + NADPH + H+ <=> (S)-4-Amino-5-oxopentanoate + tRNA(Glu) + NADP+ (R04109, EC 1.2.1.70). Catalysed by glutamyl-tRNA reductase: hemA (YPC_2303).
* (S)-4-Amino-5-oxopentanoate <=> 5-Aminolevulinate. 5-Aminolevulinate <=> (S)-4-Amino-5-oxopentanoate (R02272, EC 5.4.3.8). Catalysed by glutamate-1-semialdehyde 2,1-aminomutase: hemL (YPC_3717).
* 5-Aminolevulinate <=> Porphobilinogen. 2 5-Aminolevulinate <=> Porphobilinogen + 2 H2O (R00036, EC 4.2.1.24). Catalysed by porphobilinogen synthase: hemB (YPC_0469).
* Porphobilinogen <=> Hydroxymethylbilane. 4 Porphobilinogen + H2O <=> Hydroxymethylbilane + 4 Ammonia (R00084, EC 2.5.1.61). Catalysed by hydroxymethylbilane synthase: hemC (YPC_0379).
* Hydroxymethylbilane <=> Uroporphyrinogen III. Hydroxymethylbilane <=> Uroporphyrinogen III + H2O (R03165, EC 4.2.1.75). Catalysed by uroporphyrinogen-III synthase: hemD (YPC_0378).
